A KEGG organism pathway
Organism: Thermoproteus uzoniensis (Prokaryotes > Archaea > Thermoproteota > Thermoproteus)
Genes are placed on KEGG's reference pathway by orthology. The organism may not use every step.

## Reaction sequence 1
1) D-Fructose 6-phosphate <=> D-Mannose 6-phosphate. D-Mannose 6-phosphate <=> D-Fructose 6-phosphate (R00772, EC 5.3.1.8). Catalysed by glucose/mannose-6-phosphate isomerase: TUZN_0650.
2) D-Mannose 6-phosphate <=> D-Mannose 1-phosphate (R01818, EC 5.4.2.8). Catalysed by phosphomannomutase: TUZN_1422.
3) D-Mannose 1-phosphate => GDP-mannose. GTP + D-Mannose 1-phosphate <=> Diphosphate + GDP-mannose (R00885, EC 2.7.7.13). Catalysed by mannose-1-phosphate guanylyltransferase: TUZN_0239, TUZN_0662, TUZN_1615.

## Reaction sequence 2
1) alpha-D-Galactose => alpha-D-Galactose 1-phosphate. ATP + alpha-D-Galactose <=> ADP + alpha-D-Galactose 1-phosphate (R01092, EC 2.7.1.6). Catalysed by galactokinase: TUZN_0746.
2) alpha-D-Galactose 1-phosphate => UDP-alpha-D-galactose. UDP-glucose + alpha-D-Galactose 1-phosphate <=> D-Glucose 1-phosphate + UDP-alpha-D-galactose (R00955, EC 2.7.7.12). Catalysed by UDPglucose--hexose-1-phosphate uridylyltransferase: TUZN_0745.

## Further reactions
* D-Fructose 6-phosphate => D-Glucosamine 6-phosphate. L-Glutamine + D-Fructose 6-phosphate <=> L-Glutamate + D-Glucosamine 6-phosphate (R00768, EC 2.6.1.16). Catalysed by glutamine---fructose-6-phosphate transaminase (isomerizing): TUZN_0248, TUZN_0328.
* D-Glucose 1-phosphate => dTDP-glucose. dTTP + D-Glucose 1-phosphate <=> Diphosphate + dTDP-glucose (R02328, EC 2.7.7.24). Catalysed by glucose-1-phosphate thymidylyltransferase: TUZN_0249.
* GDP-4-dehydro-6-deoxy-D-mannose => GDP-4-amino-4,6-dideoxy-alpha-D-mannose. GDP-4-amino-4,6-dideoxy-alpha-D-mannose + 2-Oxoglutarate <=> GDP-4-dehydro-6-deoxy-D-mannose + L-Glutamate (R10460, EC 2.6.1.102). Catalysed by perosamine synthetase: TUZN_1781.
* alpha-D-Glucose => alpha-D-Glucose 6-phosphate. ATP + alpha-D-Glucose <=> ADP + alpha-D-Glucose 6-phosphate (R01786, EC 2.7.1.2). Catalysed by glucokinase: TUZN_1879.
* UDP-glucose <=> UDP-alpha-D-galactose (R00291, EC 5.1.3.2). Catalysed by UDP-glucose 4-epimerase: TUZN_1321.
* alpha-D-Glucose 6-phosphate <=> D-Fructose 6-phosphate (R13199, EC 5.3.1.9). Catalysed by glucose/mannose-6-phosphate isomerase: TUZN_0650.

The pathway described above: Biosynthesis of nucleotide sugars - Thermoproteus uzoniensis
KEGG pathway tuz01250
Class: Pathway map

## Modules complete in this genome
* UDP-Gal biosynthesis, Gal => UDP-Gal (M00554)
* GDP-Man biosynthesis, Fru-6P => GDP-Man (M01000)
